MetaCyc:vitamin E biosynthesis (tocotrienols) in an organism or community that the file does not name
Subsystem of Model Exported from COBRA Toolbox (emilpaulitz/PCM), a genome-scale metabolic model of an organism or community that the file does not name. It holds 6 reactions and 3 genes.

reaction | equation | compartment | EC | gene rule | PMID
R10708: geranylgeranyl-diphosphate:homogentisate geranylgeranyltransferase | Geranylgeranyl_diphosphate + Homogentisate → CO2, carbon dioxide + Diphosphate, Pyrophosphate + 6-Geranylgeranyl-2-methylbenzene-1,4-diol | chloroplast | 2.5.1.116 | - | -
R10710: S-adenosyl-L-methionine:6-geranylgeranyl-2-methylbenzene-1,4-diol C3-methyltransferase | S-Adenosylmethionine + 6-Geranylgeranyl-2-methylbenzene-1,4-diol ⇌ Adenosylhomocysteine + H+, proton + 6-Geranylgeranyl-2,3-dimethylbenzene-1,4-diol | chloroplast | 2.1.1.295 | At3g63410 | -
R10491: S-adenosyl-L-methionine:gamma-tocotrienol 5-O-methyltransferase | S-Adenosylmethionine + gamma-Tocotrienol ⇌ Adenosylhomocysteine + H+, proton + alpha-Tocotrienol | chloroplast | 2.1.1.95 | At1g64970 | -
R10492: S-adenosyl-L-methionine:delta-tocotrienol 5-O-methyltransferase | S-Adenosylmethionine + delta-Tocotrienol ⇌ Adenosylhomocysteine + H+, proton + beta-Tocotrienol | chloroplast | 2.1.1.95 | At1g64970 | -
R10624: gamma-tocotrienol lyase (decyclizing) | gamma-Tocotrienol ⇌ 6-Geranylgeranyl-2,3-dimethylbenzene-1,4-diol | chloroplast | 5.5.1.24 | At4g32770 | -
R10623: delta-tocotrienol lyase (decyclizing) | delta-Tocotrienol ⇌ 6-Geranylgeranyl-2-methylbenzene-1,4-diol | chloroplast | 5.5.1.24 | At4g32770 | -

Genes: At3g63410, At4g32770, At1g64970